One subsystem of SRR9206453.asm1 (Gibbons-Lab/2021_microbiome_course_data), a genome-scale metabolic model of an organism or community that the file does not name: 8 reactions and 4 genes.
The model file names no subsystems; reactions are grouped by the subsystem or pathway that their identifiers have in BiGG, VMH, KEGG or MetaCyc, so a group may be only a fragment of its pathway.

- 2-C-methyl-D-erythritol 2,4-cyclodiphosphate + 2 Reduced ferredoxin → 2 Oxidized ferredoxin + H2O + Hmbpp c in the cytosol. HMEDS, encoded by k141_43_126.
- 2 H+ + Hmbpp c + NADH → H2O + Isopentenyl diphosphate + NAD+ in the cytosol. HMEDR, encoded by k141_43_42.
- Farnesyl diphosphate + 7 Isopentenyl diphosphate → (E,E,E,E,E,E,E,Z,Z) Decaprenyl diphosphate + 7 Diphosphate in the cytosol. DCPDPS, no gene assigned.
- (E,E,E,E,E,E,E,Z,Z) Decaprenyl diphosphate + Isopentenyl diphosphate + H+ → Diphosphate + Undecaprenyl diphosphate in the cytosol. UDPDPS2, encoded by k141_50_46.
- Farnesyl diphosphate + 7 Isopentenyl diphosphate → All trans Decaprenyl diphosphate + 7 Diphosphate in the cytosol. Decaprenyl synthase (EC 2.5.1.91), encoded by k141_36_297 or k141_50_46.
- All trans Decaprenyl diphosphate + Isopentenyl diphosphate + H+ → Diphosphate + Undecaprenyl diphosphate in the cytosol. Undecaprenyl-diphosphate synthase, encoded by k141_50_46.
- Geranylgeranyl diphosphate + 7 Isopentenyl diphosphate + H+ → 7 Diphosphate + Undecaprenyl diphosphate in the cytosol. IPDPUDCT, encoded by k141_50_46.
- 2-C-methyl-D-erythritol 2,4-cyclodiphosphate + H+ → 1-hydroxy-2-methyl-2-(E)-butenyl 4-diphosphate + H2O in the cytosol. 2C-methyl-D-erythritol 2,4 cyclodiphosphate dehydratase, encoded by k141_43_126.

Genes: k141_36_297, k141_50_46, k141_43_42, k141_43_126

Subsystem: Polyprenyl Metabolism